One subsystem of EMBL GEMs Arthrobacter crystallopoietes DSM 20117, a genome-scale metabolic model of Arthrobacter crystallopoietes DSM 20117: 19 reactions and 25 genes.
The model file names no subsystems; reactions are grouped by the subsystem or pathway that their identifiers have in BiGG, VMH, KEGG or MetaCyc, so a group may be only a fragment of its pathway.

1. 3-deoxy-D-arabino-heptulosonate 7-phosphate synthetase, EC 2.5.1.54
   D-Erythrose 4-phosphate + H2O + Phosphoenolpyruvate => 2-Dehydro-3-deoxy-D-arabino-heptonate 7-phosphate + Phosphate  (cytosol)
   Genes: WP_074701120.1 or WP_074702620.1

2. 3-dehydroquinate synthase, EC 4.2.3.4
   2-Dehydro-3-deoxy-D-arabino-heptonate 7-phosphate => 3-Dehydroquinate + Phosphate  (cytosol)
   Genes: WP_074703406.1

3. 3-dehydroquinate dehydratase, irreversible, EC 4.2.1.10
   3-Dehydroquinate => 3-Dehydroshikimate + H2O  (cytosol)
   Genes: WP_074701096.1

4. Shikimate dehydrogenase, EC 1.1.1.282
   3-Dehydroshikimate + H+ + NADPH <=> NADP+ + Shikimate  (cytosol)
   Genes: WP_074699760.1 or WP_074702251.1

5. Shikimate kinase, EC 2.7.1.71
   ATP + Shikimate => ADP + H+ + Shikimate 5-phosphate  (cytosol)
   Genes: WP_074703407.1

6. 3-phosphoshikimate 1-carboxyvinyltransferase, EC 2.5.1.19
   Phosphoenolpyruvate + Shikimate 5-phosphate <=> 5-O-(1-Carboxyvinyl)-3-phosphoshikimate + Phosphate  (cytosol)
   Genes: WP_074702634.1

7. Chorismate synthase, EC 4.2.3.5
   5-O-(1-Carboxyvinyl)-3-phosphoshikimate => Chorismate + Phosphate  (cytosol)
   Genes: WP_074702253.1

8. Anthranilate synthase, EC 4.1.3.27
   Chorismate + L-Glutamine => Anthranilate + L-Glutamate + H+ + Pyruvate  (cytosol)
   Genes: WP_074699480.1 or WP_074702513.1

9. Anthranilate phosphoribosyltransferase, EC 2.4.2.18
   Anthranilate + 5-Phospho-alpha-D-ribose 1-diphosphate => Diphosphate + N-(5-Phospho-D-ribosyl)anthranilate  (cytosol)
   Genes: WP_074702347.1

10. Phosphoribosylanthranilate isomerase (irreversible), EC 5.3.1.24
   N-(5-Phospho-D-ribosyl)anthranilate => 1-(2-Carboxyphenylamino)-1-deoxy-D-ribulose 5-phosphate  (cytosol)
   Genes: WP_074702682.1

11. Indole-3-glycerol-phosphate synthase, EC 4.1.1.48
   1-(2-Carboxyphenylamino)-1-deoxy-D-ribulose 5-phosphate + H+ => C'-(3-Indolyl)-glycerol 3-phosphate + CO2 + H2O  (cytosol)
   Genes: WP_074702510.1

12. Tryptophan synthase (indoleglycerol phosphate), EC 4.2.1.20
   C'-(3-Indolyl)-glycerol 3-phosphate + L-Serine => Glyceraldehyde 3-phosphate + H2O + L-Tryptophan  (cytosol)
   Genes: WP_074702508.1 and WP_074702509.1

13. Tryptophan synthase (indoleglycerol phosphate), EC 4.2.1.20
   C'-(3-Indolyl)-glycerol 3-phosphate => Glyceraldehyde 3-phosphate + Indole  (cytosol)
   Genes: WP_074702508.1 and WP_074702509.1

14. Tryptophan synthase (indole), EC 4.2.1.20
   Indole + L-Serine => H2O + L-Tryptophan  (cytosol)
   Genes: WP_074702508.1 and WP_074702509.1

15. Phenylalanine transaminase, EC 2.6.1.9
   2-Oxoglutarate + L-Phenylalanine <=> L-Glutamate + Phenylpyruvate  (cytosol)
   Genes: WP_074699509.1 or WP_074700638.1 or WP_074701255.1 or WP_074701457.1 or WP_083339584.1 or WP_083339693.1 or WP_083339938.1

16. Tyrosine transaminase, EC 2.6.1.1, 2.6.1.5, 2.6.1.57
   2-Oxoglutarate + L-Tyrosine <=> 3-(4-Hydroxyphenyl)pyruvate + L-Glutamate  (cytosol)
   Genes: WP_074699509.1 or WP_074701255.1 or WP_074701457.1 or WP_083339584.1 or WP_083339938.1

17. Chorismate mutase, EC 5.4.99.5
   Chorismate => Prephenate  (cytosol)
   Genes: WP_074701556.1

18. Prephenate dehydrogenase, EC 1.3.1.12
   NAD+ + Prephenate => 3-(4-Hydroxyphenyl)pyruvate + CO2 + NADH  (cytosol)
   Genes: WP_074701556.1 or WP_074702634.1

19. Prephenate dehydratase, EC 4.2.1.91
   H+ + Prephenate => CO2 + H2O + Phenylpyruvate  (cytosol)
   Genes: WP_074700936.1

Subsystem: Tyrosine, Tryptophan, and Phenylalanine Metabolism